. (ModelSEED/MicrobiomeNotebooks): Terpenoid backbone biosynthesis
Organism: Slackia heliotrinireducens DSM 20476
14 reactions and 12 genes.
The model file names no subsystems; reactions are grouped by the subsystem or pathway that their identifiers have in BiGG, VMH, KEGG or MetaCyc, so a group may be only a fragment of its pathway.

1. dimethyallyl diphosphate:NADP+ oxidoreductase, EC 1.17.1.2
   NADPH + H+ + 1-Hydroxy-2-methyl-2-butenyl 4-diphosphate → H2O + NADP + DMAPP  (cytosol)
   Genes: LHPBBO_07025

2. Isopentenyl-diphosphate delta3-delta2-isomerase, EC 5.3.3.2
   Isopentenyldiphosphate ⇌ DMAPP  (cytosol)
   Genes: LHPBBO_14040

3. Dimethylallyl-diphosphate:isopentenyl-diphosphate, EC 2.5.1.1
   Isopentenyldiphosphate + DMAPP → Geranyldiphosphate + PPi + H+  (cytosol)

4. Geranyl-diphosphate:isopentenyl-diphosphate geranyltrans-transferase, EC 2.5.1.10
   Isopentenyldiphosphate + Geranyldiphosphate → PPi + H+ + Farnesyldiphosphate  (cytosol)

5. (2E,6E)-farnesyl-diphosphate:isopentenyl-diphosphate farnesyltranstransferase (adding 4 isopentenyl units), EC 2.5.1.30
   4 Isopentenyldiphosphate + Farnesyldiphosphate → 4 PPi + 4 H+ + all-trans-Heptaprenyl diphosphate  (cytosol)
   Genes: LHPBBO_01270

6. trans,trans-Farnesyl-diphosphate:isopentenyl-diphosphate farnesyltranstransferase, EC 2.5.1.29
   Isopentenyldiphosphate + Farnesyldiphosphate → PPi + H+ + Geranylgeranyl diphosphate  (cytosol)

7. geranylgeranyl-diphosphate:isopentenyl-diphosphate transferase (adding 2 isopentenyl units), EC 2.5.1.82
   2 Isopentenyldiphosphate + Geranylgeranyl diphosphate → 2 PPi + 2 H+ + all-trans-Hexaprenyl diphosphate  (cytosol)
   Genes: LHPBBO_02100

8. 1-Deoxy-D-xylulose-5-phosphate isomeroreductase, EC 1.1.1.267
   NADP + 2-C-methyl-D-erythritol4-phosphate ⇌ NADPH + H+ + 1-deoxy-D-xylulose5-phosphate  (cytosol)
   Genes: LHPBBO_00135

9. 1-hydroxy-2-methyl-2-(E)-butenyl 4-diphosphate reductase (dmpp), EC 1.17.1.2
   NADH + H+ + 1-Hydroxy-2-methyl-2-butenyl 4-diphosphate → H2O + NAD + DMAPP  (cytosol)
   Genes: LHPBBO_07025 or LHPBBO_07025

10. isopentenyl-diphosphate:NAD+ oxidoreductase, EC 1.17.1.2
   NADH + H+ + 1-Hydroxy-2-methyl-2-butenyl 4-diphosphate → H2O + NAD + Isopentenyldiphosphate  (cytosol)
   Genes: LHPBBO_07025

11. CTP: 2-C-Methyl-D-erythritol 4-phosphate cytidylyltransferase, EC 2.7.7.60
   CTP + 2-C-methyl-D-erythritol4-phosphate → PPi + 4--cytidine5-diphospho-2-C-methyl-D-erythritol  (cytosol)
   Genes: LHPBBO_02175 or LHPBBO_04560 or LHPBBO_04585 or LHPBBO_05670 or LHPBBO_05675

12. ATP:4-(Cytidine 5'-diphospho)-2-C-methyl-D-erythritol 2-phosphotransferase, EC 2.7.1.148
   ATP + 4--cytidine5-diphospho-2-C-methyl-D-erythritol → ADP + H+ + 2-phospho-4--cytidine5-diphospho-2-C-methyl-D-erythritol  (cytosol)
   Genes: LHPBBO_11775

13. 2-Phospho-4-(cytidine 5'-diphospho)-2-C-methyl-D-erythritol CMP-lyase (cyclizing), EC 4.6.1.12
   2-phospho-4--cytidine5-diphospho-2-C-methyl-D-erythritol ⇌ CMP + 2-C-methyl-D-erythritol2-4-cyclodiphosphate  (cytosol)
   Genes: LHPBBO_02180

14. isopentenyl-diphosphate:NAD(P)+ oxidoreductase, EC 1.17.1.2
   NADPH + H+ + 1-Hydroxy-2-methyl-2-butenyl 4-diphosphate → H2O + NADP + Isopentenyldiphosphate  (cytosol)
   Genes: LHPBBO_07025 or LHPBBO_07025